Genome-scale model of Yarrowia lipolytica (edkerk/YarrowiaLipolytica-GEM): Aminoacyl-tRNA biosynthesis
Organism: an organism or community that the file does not name
26 reactions.

reaction | equation | compartment | EC | gene rule | PMID
157: alanyl-tRNA synthetase | L-alanine + ATP + tRNA(Ala) → AMP + diphosphate + Ala-tRNA(Ala) | cytoplasm | 6.1.1.7 | - | -
209: arginyl-tRNA synthetase | ATP + L-arginine + tRNA(Arg) → AMP + diphosphate + Arg-tRNA(Arg) | cytoplasm | 6.1.1.19 | - | -
210: arginyl-tRNA synthetase | ATP + L-arginine + tRNA(Arg), mitchondrial → AMP + diphosphate + Arg-tRNA(Arg) | mitochondrion | 6.1.1.19 | - | -
212: Asparaginyl-tRNA synthetase | ATP + L-asparagine + tRNA(Asn) → AMP + diphosphate + Asn-tRNA(Asn) | cytoplasm | 6.1.1.22 | - | -
213: asparaginyl-tRNA synthetase, miotchondrial | ATP + L-asparagine + tRNA(Asn), mitchondrial → AMP + diphosphate + Asn-tRNA(Asn) | mitochondrion | 6.1.1.22 | - | -
220: Aspartyl-tRNA synthetase | ATP + L-aspartate + tRNA(Asp) → AMP + diphosphate + Asp-tRNA(Asp) | cytoplasm | 6.1.1.12 | - | -
221: Aspartyl-tRNA synthetase | ATP + L-aspartate + tRNA(Asp), mitchondrial → AMP + diphosphate + Asp-tRNA(Asp) | mitochondrion | 6.1.1.12 | - | -
313: cysteinyl-tRNA synthetase | ATP + L-cysteine + tRNA(Cys) → AMP + diphosphate + Cys-tRNA(Cys) | cytoplasm | 6.1.1.16 | - | -
478: glutaminyl-tRNA synthetase | L-glutamine + ATP + tRNA(Gln) → AMP + diphosphate + Gln-tRNA(Gln) | cytoplasm | 6.1.1.18 | - | -
479: glutamyl-tRNA synthetase | L-glutamate + ATP + tRNA(Glu) → AMP + diphosphate + Glu-tRNA(Glu) | cytoplasm | 6.1.1.17 | - | -
480: glutamyl-tRNA synthetase | L-glutamate + ATP + tRNA(Glu), mitchondrial → AMP + diphosphate + Glu-tRNA(Glu) | mitochondrion | 6.1.1.17 | - | -
512: glycyl-tRNA synthetase | ATP + L-glycine + tRNA(Gly) → AMP + diphosphate + Gly-tRNA(Gly) | cytoplasm | 6.1.1.14 | - | -
539: histidyl-tRNA synthetase | ATP + L-histidine + tRNA(His) → AMP + diphosphate + His-tRNA(His) | cytoplasm | 6.1.1.21 | - | -
540: histidyl-tRNA synthetase | ATP + L-histidine + tRNA(His), mitchondrial → AMP + diphosphate + His-tRNA(His) | mitochondrion | 6.1.1.21 | - | -
711: lysyl-tRNA synthetase | ATP + L-lysine + tRNA(Lys) → AMP + diphosphate + Lys-tRNA(Lys) | cytoplasm | 6.1.1.6 | - | -
712: lysyl-tRNA synthetase | ATP + L-lysine + tRNA(Lys), mitchondrial → AMP + diphosphate + Lys-tRNA(Lys) | mitochondrion | 6.1.1.6 | - | -
729: methionyl-tRNA synthetase | L-methionine + ATP + tRNA(Met) → AMP + diphosphate + Met-tRNA(Met) | cytoplasm | 6.1.1.10 | - | -
730: methionyl-tRNA synthetase | ATP + L-methionine + tRNA(Met), mitchondrial → AMP + diphosphate + Met-tRNA(Met) | mitochondrion | 6.1.1.10 | - | -
852: phenylalanyl-tRNA synthetase | ATP + L-phenylalanine + tRNA(Phe) → AMP + diphosphate + Phe-tRNA(Phe) | cytoplasm | 6.1.1.20 | - | -
853: phenylalanyl-tRNA synthetase | ATP + L-phenylalanine + tRNA(Phe), mitchondrial → AMP + diphosphate + Phe-tRNA(Phe) | mitochondrion | 6.1.1.20 | - | -
941: prolyl-tRNA synthetase | ATP + L-proline + tRNA(Pro) → H+ + AMP + diphosphate + Pro-tRNA(Pro) | cytoplasm | 6.1.1.15 | - | -
995: seryl-tRNA synthetase | ATP + L-serine + tRNA(Ser) → AMP + diphosphate + Ser-tRNA(Ser) | cytoplasm | 6.1.1.11 | - | -
1042: threonyl-tRNA synthetase | ATP + L-threonine + tRNA(Thr) → AMP + diphosphate + Thr-tRNA(Thr) | cytoplasm | 6.1.1.3 | - | -
1043: threonyl-tRNA synthetase | ATP + L-threonine + tRNA(Thr), mitchondrial → AMP + diphosphate + Thr-tRNA(Thr) | mitochondrion | 6.1.1.3 | - | -
1066: tyrosyl-tRNA synthetase | ATP + L-tyrosine + tRNA(Tyr) → AMP + diphosphate + Tyr-tRNA(Tyr) | cytoplasm | 6.1.1.1 | - | -
1067: tyrosyl-tRNA synthetase | ATP + L-tyrosine + tRNA(Tyr), mitchondrial → AMP + diphosphate + Tyr-tRNA(Tyr) | mitochondrion | 6.1.1.1 | - | -